AGORA2 Eubacterium rectale M104 1: Glycine, serine, alanine, and threonine metabolism
Organism: Eubacterium rectale M104 1
13 reactions and 11 genes.

- L-2-amino-3-oxobutanoic acid + H+ -> ammonioacetone + CO2 in the cytosol. L-2-amino-3-oxobutanoate decarboxylation (spontaneous) (EC 1.1.1.381), no gene assigned.
- ammonioacetone + H+ + NADH -> 1-Aminopropan-2-ol + NAD+ in the cytosol. aminopropanol dehydrogenase (EC 1.1.1.75), no gene assigned.
- L-aspartate + ATP -> 4-Phospho-L-aspartate + ADP in the cytosol. aspartate kinase, irreversible, encoded by 657317.3.1591.peg.
- L-Aspartate 4-semialdehyde + NADP+ + phosphate <-> 4-Phospho-L-aspartate + H+ + NADPH in the cytosol. aspartate-semialdehyde dehydrogenase (EC 1.2.1.11), encoded by 657317.3.435_2.peg.
- L-homoserine + NAD+ <-> L-Aspartate 4-semialdehyde + H+ + NADH in the cytosol. homoserine dehydrogenase (NADH) (EC 1.1.1.3), encoded by 657317.3.2995.peg.
- L-homoserine + NADP+ <-> L-Aspartate 4-semialdehyde + H+ + NADPH in the cytosol. homoserine dehydrogenase (NADPH) (EC 1.1.1.3), encoded by 657317.3.2995.peg.
- 3-Phospho-D-glycerate + NAD+ <-> 3-phosphonatooxypyruvate(3-) + H+ + NADH in the cytosol. 3-Phospho-D-glycerateNAD+ 2-oxidoreductase (EC 1.1.1.95), encoded by 657317.3.2554.peg or 657317.3.3309.peg.
- 3-phosphonatooxypyruvate(3-) + L-glutamate -> 2-Oxoglutarate + O-Phospho-L-serine in the cytosol. Phosphoserine Transaminase (EC 2.6.1.52), encoded by 657317.3.171_2.peg.
- H2O + O-Phospho-L-serine -> phosphate + L-serine in the cytosol. Phosphoserine Phosphatase (L-Serine) (EC 3.1.3.3), encoded by 657317.3.1822_4.peg.
- L-serine + 5,6,7,8-Tetrahydrofolate <-> Glycine + H2O + 5,10-Methylenetetrahydrofolate in the cytosol. Glycine Hydroxymethyltransferase, Reversible (EC 2.1.2.1), encoded by 657317.3.2682.peg.
- H2O + O-phosphonato-L-homoserine(2-) -> phosphate + L-threonine in the cytosol. Threonine Synthase (EC 4.2.3.1), encoded by 657317.3.485.peg.
- L-threonine -> Acetaldehyde + Glycine in the cytosol. Threonine aldolase, encoded by 657317.3.1309.peg.
- L-threonine -> 2-Oxobutanoate + Ammonium in the cytosol. L-Threonine Deaminase (EC 4.3.1.19), encoded by 657317.3.2253_2.peg.

Genes: 657317.3.435_2.peg, 657317.3.1591.peg, 657317.3.2682.peg, 657317.3.2995.peg, 657317.3.2554.peg, 657317.3.3309.peg, 657317.3.171_2.peg, 657317.3.1822_4.peg, 657317.3.1309.peg, 657317.3.2253_2.peg, 657317.3.485.peg